Fructose and mannose metabolism in Saccharothrix espanaensis DSM 44229
Subsystem of KBase model GCF_000328705.1, a genome-scale metabolic model of Saccharothrix espanaensis DSM 44229. It holds 3 reactions and 4 genes.
The model file names no subsystems; reactions are grouped by the subsystem or pathway that their identifiers have in BiGG, VMH, KEGG or MetaCyc, so a group may be only a fragment of its pathway.

- GDP-mannose -> H2O + GDP-4-dehydro-D-rhamnose in the cytosol. GDP-mannose 4,6-hydro-lyase (GDP-4-dehydro-6-deoxy-D-mannose-forming) (EC 4.2.1.47), encoded by BN6_RS00305. KEGG R00888.
- D-fructose-1-phosphate <-> Glycerone-phosphate + D-Glyceraldehyde in the cytosol. D-Fructose 1-phosphate D-glyceraldehyde-3-phosphate-lyase (EC 4.1.2.13), encoded by BN6_RS40225. KEGG R02568.
- D-mannose-6-phosphate <-> D-Mannose1-phosphate in the cytosol. D-Mannose 6-phosphate 1,6-phosphomutase (EC 5.4.2.8), encoded by BN6_RS37230 and BN6_RS36800. KEGG R01818.